2-acylglycerol O-acyltransferase 2 (gene MOGAT2, UniProt Q3SYC2, HMDBP03089, locus 11q13.5); also called Acyl-CoA:monoacylglycerol acyltransferase 2, Diacylglycerol O-acyltransferase candidate 5, Diacylglycerol acyltransferase 2-like protein 5, MGAT2, Monoacylglycerol O-acyltransferase 2, hDC5, hMGAT2 (part 9 of 49)

Organism: Homo sapiens

Associated metabolites:
TG(18:0/22:1(13Z)/16:1(9Z)); TG(18:0/22:1(13Z)/18:1(11Z)); TG(18:0/22:1(13Z)/18:1(9Z)); TG(18:0/22:1(13Z)/20:1(11Z)); TG(18:0/22:1(13Z)/20:3(5Z,8Z,11Z)); TG(18:0/22:1(13Z)/22:1(13Z)); TG(18:0/22:1(13Z)/24:1(15Z)); TG(18:0/22:1(13Z)/18:2(9Z,12Z)); TG(18:0/22:1(13Z)/18:3(6Z,9Z,12Z)); TG(18:0/22:1(13Z)/20:2n6); TG(18:0/22:1(13Z)/20:3n6); TG(18:0/22:1(13Z)/20:4(5Z,8Z,11Z,14Z)); TG(18:0/22:1(13Z)/22:2(13Z,16Z)); TG(18:0/22:1(13Z)/22:4(7Z,10Z,13Z,16Z)); TG(18:0/22:1(13Z)/22:5(4Z,7Z,10Z,13Z,16Z)); TG(18:0/22:1(13Z)/18:3(9Z,12Z,15Z)); TG(18:0/22:1(13Z)/18:4(6Z,9Z,12Z,15Z)); TG(18:0/22:1(13Z)/20:4(8Z,11Z,14Z,17Z)); TG(18:0/22:1(13Z)/20:5(5Z,8Z,11Z,14Z,17Z)); TG(18:0/22:1(13Z)/22:5(7Z,10Z,13Z,16Z,19Z)); TG(18:0/22:1(13Z)/22:6(4Z,7Z,10Z,13Z,16Z,19Z)); TG(18:0/22:1(13Z)/O-18:0); TG(18:0/24:1(15Z)/18:0); TG(18:0/24:1(15Z)/20:0); TG(18:0/24:1(15Z)/22:0); TG(18:0/24:1(15Z)/24:0); TG(18:0/24:1(15Z)/14:1(9Z)); TG(18:0/24:1(15Z)/16:1(9Z)); TG(18:0/24:1(15Z)/18:1(11Z)); TG(18:0/24:1(15Z)/18:1(9Z)); TG(18:0/24:1(15Z)/20:1(11Z)); TG(18:0/24:1(15Z)/20:3(5Z,8Z,11Z)); TG(18:0/24:1(15Z)/22:1(13Z)); TG(18:0/24:1(15Z)/24:1(15Z)); TG(18:0/24:1(15Z)/18:2(9Z,12Z)); TG(18:0/24:1(15Z)/18:3(6Z,9Z,12Z)); TG(18:0/24:1(15Z)/20:2n6); TG(18:0/24:1(15Z)/20:3n6); TG(18:0/24:1(15Z)/20:4(5Z,8Z,11Z,14Z)); TG(18:0/24:1(15Z)/22:2(13Z,16Z)); TG(18:0/24:1(15Z)/22:4(7Z,10Z,13Z,16Z)); TG(18:0/24:1(15Z)/22:5(4Z,7Z,10Z,13Z,16Z)); TG(18:0/24:1(15Z)/18:3(9Z,12Z,15Z)); TG(18:0/24:1(15Z)/18:4(6Z,9Z,12Z,15Z)); TG(18:0/24:1(15Z)/20:4(8Z,11Z,14Z,17Z)); TG(18:0/24:1(15Z)/20:5(5Z,8Z,11Z,14Z,17Z)); TG(18:0/24:1(15Z)/22:5(7Z,10Z,13Z,16Z,19Z)); TG(18:0/24:1(15Z)/22:6(4Z,7Z,10Z,13Z,16Z,19Z)); TG(18:0/24:1(15Z)/O-18:0); TG(18:0/18:2(9Z,12Z)/18:0); TG(18:0/18:2(9Z,12Z)/22:0); TG(18:0/18:2(9Z,12Z)/24:0); TG(18:0/18:2(9Z,12Z)/14:1(9Z)); TG(18:0/18:2(9Z,12Z)/16:1(9Z)); TG(18:0/18:2(9Z,12Z)/18:1(11Z)); TG(18:0/18:2(9Z,12Z)/18:1(9Z)); TG(18:0/18:2(9Z,12Z)/20:3(5Z,8Z,11Z)); TG(18:0/18:2(9Z,12Z)/22:1(13Z)); TG(18:0/18:2(9Z,12Z)/24:1(15Z)); TG(18:0/18:2(9Z,12Z)/18:3(6Z,9Z,12Z)); TG(18:0/18:2(9Z,12Z)/20:2n6); TG(18:0/18:2(9Z,12Z)/20:3n6); TG(18:0/18:2(9Z,12Z)/22:2(13Z,16Z)); TG(18:0/18:2(9Z,12Z)/22:4(7Z,10Z,13Z,16Z)); TG(18:0/18:2(9Z,12Z)/22:5(4Z,7Z,10Z,13Z,16Z)); TG(18:0/18:2(9Z,12Z)/18:3(9Z,12Z,15Z)); TG(18:0/18:2(9Z,12Z)/18:4(6Z,9Z,12Z,15Z)); TG(18:0/18:2(9Z,12Z)/20:4(8Z,11Z,14Z,17Z)); TG(18:0/18:2(9Z,12Z)/20:5(5Z,8Z,11Z,14Z,17Z)); TG(18:0/18:2(9Z,12Z)/22:5(7Z,10Z,13Z,16Z,19Z)); TG(18:0/18:2(9Z,12Z)/22:6(4Z,7Z,10Z,13Z,16Z,19Z)); TG(18:0/18:2(9Z,12Z)/O-18:0); TG(18:0/18:3(6Z,9Z,12Z)/18:0); TG(18:0/18:3(6Z,9Z,12Z)/20:0); TG(18:0/18:3(6Z,9Z,12Z)/22:0); TG(18:0/18:3(6Z,9Z,12Z)/24:0); TG(18:0/18:3(6Z,9Z,12Z)/14:1(9Z)); TG(18:0/18:3(6Z,9Z,12Z)/16:1(9Z)); TG(18:0/18:3(6Z,9Z,12Z)/18:1(11Z)); TG(18:0/18:3(6Z,9Z,12Z)/18:1(9Z)); TG(18:0/18:3(6Z,9Z,12Z)/20:1(11Z)); TG(18:0/18:3(6Z,9Z,12Z)/20:3(5Z,8Z,11Z)); TG(18:0/18:3(6Z,9Z,12Z)/22:1(13Z)); TG(18:0/18:3(6Z,9Z,12Z)/24:1(15Z)); TG(18:0/18:3(6Z,9Z,12Z)/18:2(9Z,12Z)); TG(18:0/18:3(6Z,9Z,12Z)/18:3(6Z,9Z,12Z)); TG(18:0/18:3(6Z,9Z,12Z)/20:2n6); TG(18:0/18:3(6Z,9Z,12Z)/20:3n6); TG(18:0/18:3(6Z,9Z,12Z)/20:4(5Z,8Z,11Z,14Z)); TG(18:0/18:3(6Z,9Z,12Z)/22:2(13Z,16Z)); TG(18:0/18:3(6Z,9Z,12Z)/22:4(7Z,10Z,13Z,16Z)); TG(18:0/18:3(6Z,9Z,12Z)/22:5(4Z,7Z,10Z,13Z,16Z)); TG(18:0/18:3(6Z,9Z,12Z)/18:3(9Z,12Z,15Z)); TG(18:0/18:3(6Z,9Z,12Z)/18:4(6Z,9Z,12Z,15Z)); TG(18:0/18:3(6Z,9Z,12Z)/20:4(8Z,11Z,14Z,17Z)); TG(18:0/18:3(6Z,9Z,12Z)/20:5(5Z,8Z,11Z,14Z,17Z)); TG(18:0/18:3(6Z,9Z,12Z)/22:5(7Z,10Z,13Z,16Z,19Z)); TG(18:0/18:3(6Z,9Z,12Z)/22:6(4Z,7Z,10Z,13Z,16Z,19Z)); TG(18:0/18:3(6Z,9Z,12Z)/O-18:0); TG(18:0/20:2n6/18:0); TG(18:0/20:2n6/20:0); TG(18:0/20:2n6/22:0); TG(18:0/20:2n6/24:0); TG(18:0/20:2n6/14:1(9Z)); TG(18:0/20:2n6/16:1(9Z)); TG(18:0/20:2n6/18:1(11Z)); TG(18:0/20:2n6/18:1(9Z)); TG(18:0/20:2n6/20:1(11Z)); TG(18:0/20:2n6/20:3(5Z,8Z,11Z)); TG(18:0/20:2n6/22:1(13Z)); TG(18:0/20:2n6/24:1(15Z)); TG(18:0/20:2n6/18:2(9Z,12Z)); TG(18:0/20:2n6/18:3(6Z,9Z,12Z)); TG(18:0/20:2n6/20:2n6); TG(18:0/20:2n6/20:3n6); TG(18:0/20:2n6/20:4(5Z,8Z,11Z,14Z)); TG(18:0/20:2n6/22:2(13Z,16Z)); TG(18:0/20:2n6/22:4(7Z,10Z,13Z,16Z)); TG(18:0/20:2n6/22:5(4Z,7Z,10Z,13Z,16Z)); TG(18:0/20:2n6/18:3(9Z,12Z,15Z)); TG(18:0/20:2n6/18:4(6Z,9Z,12Z,15Z)); TG(18:0/20:2n6/20:4(8Z,11Z,14Z,17Z)); TG(18:0/20:2n6/20:5(5Z,8Z,11Z,14Z,17Z)); TG(18:0/20:2n6/22:5(7Z,10Z,13Z,16Z,19Z)); TG(18:0/20:2n6/22:6(4Z,7Z,10Z,13Z,16Z,19Z)); TG(18:0/20:2n6/O-18:0); TG(18:0/20:3n6/18:0); TG(18:0/20:3n6/20:0); TG(18:0/20:3n6/22:0); TG(18:0/20:3n6/24:0); TG(18:0/20:3n6/14:1(9Z)); TG(18:0/20:3n6/16:1(9Z)); TG(18:0/20:3n6/18:1(11Z)); TG(18:0/20:3n6/18:1(9Z)); TG(18:0/20:3n6/20:1(11Z)); TG(18:0/20:3n6/20:3(5Z,8Z,11Z)); TG(18:0/20:3n6/22:1(13Z)); TG(18:0/20:3n6/24:1(15Z)); TG(18:0/20:3n6/18:2(9Z,12Z)); TG(18:0/20:3n6/18:3(6Z,9Z,12Z)); TG(18:0/20:3n6/20:2n6); TG(18:0/20:3n6/20:3n6); TG(18:0/20:3n6/20:4(5Z,8Z,11Z,14Z)); TG(18:0/20:3n6/22:2(13Z,16Z)); TG(18:0/20:3n6/22:4(7Z,10Z,13Z,16Z)); TG(18:0/20:3n6/22:5(4Z,7Z,10Z,13Z,16Z)); TG(18:0/20:3n6/18:3(9Z,12Z,15Z)); TG(18:0/20:3n6/18:4(6Z,9Z,12Z,15Z)); TG(18:0/20:3n6/20:4(8Z,11Z,14Z,17Z)); TG(18:0/20:3n6/20:5(5Z,8Z,11Z,14Z,17Z)); TG(18:0/20:3n6/22:5(7Z,10Z,13Z,16Z,19Z)); TG(18:0/20:3n6/22:6(4Z,7Z,10Z,13Z,16Z,19Z)); TG(18:0/20:3n6/O-18:0); TG(18:0/20:4(5Z,8Z,11Z,14Z)/18:0); TG(18:0/20:4(5Z,8Z,11Z,14Z)/20:0); TG(18:0/20:4(5Z,8Z,11Z,14Z)/22:0); TG(18:0/20:4(5Z,8Z,11Z,14Z)/24:0); TG(18:0/20:4(5Z,8Z,11Z,14Z)/14:1(9Z)); TG(18:0/20:4(5Z,8Z,11Z,14Z)/16:1(9Z)); TG(18:0/20:4(5Z,8Z,11Z,14Z)/18:1(11Z)); TG(18:0/20:4(5Z,8Z,11Z,14Z)/18:1(9Z)); TG(18:0/20:4(5Z,8Z,11Z,14Z)/20:1(11Z)); TG(18:0/20:4(5Z,8Z,11Z,14Z)/20:3(5Z,8Z,11Z)); TG(18:0/20:4(5Z,8Z,11Z,14Z)/22:1(13Z)); TG(18:0/20:4(5Z,8Z,11Z,14Z)/24:1(15Z)); TG(18:0/20:4(5Z,8Z,11Z,14Z)/18:2(9Z,12Z)); TG(18:0/20:4(5Z,8Z,11Z,14Z)/18:3(6Z,9Z,12Z)); TG(18:0/20:4(5Z,8Z,11Z,14Z)/20:2n6); TG(18:0/20:4(5Z,8Z,11Z,14Z)/20:3n6); TG(18:0/20:4(5Z,8Z,11Z,14Z)/22:2(13Z,16Z)); TG(18:0/20:4(5Z,8Z,11Z,14Z)/22:4(7Z,10Z,13Z,16Z)); TG(18:0/20:4(5Z,8Z,11Z,14Z)/22:5(4Z,7Z,10Z,13Z,16Z)); TG(18:0/20:4(5Z,8Z,11Z,14Z)/18:3(9Z,12Z,15Z)); TG(18:0/20:4(5Z,8Z,11Z,14Z)/18:4(6Z,9Z,12Z,15Z)); TG(18:0/20:4(5Z,8Z,11Z,14Z)/20:4(8Z,11Z,14Z,17Z)); TG(18:0/20:4(5Z,8Z,11Z,14Z)/20:5(5Z,8Z,11Z,14Z,17Z)); TG(18:0/20:4(5Z,8Z,11Z,14Z)/22:5(7Z,10Z,13Z,16Z,19Z)); TG(18:0/20:4(5Z,8Z,11Z,14Z)/22:6(4Z,7Z,10Z,13Z,16Z,19Z)); TG(18:0/20:4(5Z,8Z,11Z,14Z)/O-18:0); TG(18:0/22:2(13Z,16Z)/18:0); TG(18:0/22:2(13Z,16Z)/20:0); TG(18:0/22:2(13Z,16Z)/22:0); TG(18:0/22:2(13Z,16Z)/24:0); TG(18:0/22:2(13Z,16Z)/14:1(9Z)); TG(18:0/22:2(13Z,16Z)/16:1(9Z)); TG(18:0/22:2(13Z,16Z)/18:1(11Z)); TG(18:0/22:2(13Z,16Z)/18:1(9Z)); TG(18:0/22:2(13Z,16Z)/20:1(11Z)); TG(18:0/22:2(13Z,16Z)/20:3(5Z,8Z,11Z)); TG(18:0/22:2(13Z,16Z)/22:1(13Z)); TG(18:0/22:2(13Z,16Z)/24:1(15Z)); TG(18:0/22:2(13Z,16Z)/18:2(9Z,12Z)); TG(18:0/22:2(13Z,16Z)/18:3(6Z,9Z,12Z)); TG(18:0/22:2(13Z,16Z)/20:2n6); TG(18:0/22:2(13Z,16Z)/20:3n6); TG(18:0/22:2(13Z,16Z)/20:4(5Z,8Z,11Z,14Z)); TG(18:0/22:2(13Z,16Z)/22:2(13Z,16Z)); TG(18:0/22:2(13Z,16Z)/22:4(7Z,10Z,13Z,16Z)); TG(18:0/22:2(13Z,16Z)/22:5(4Z,7Z,10Z,13Z,16Z)); TG(18:0/22:2(13Z,16Z)/18:3(9Z,12Z,15Z)); TG(18:0/22:2(13Z,16Z)/18:4(6Z,9Z,12Z,15Z)); TG(18:0/22:2(13Z,16Z)/20:4(8Z,11Z,14Z,17Z)); TG(18:0/22:2(13Z,16Z)/20:5(5Z,8Z,11Z,14Z,17Z)); TG(18:0/22:2(13Z,16Z)/22:5(7Z,10Z,13Z,16Z,19Z)); TG(18:0/22:2(13Z,16Z)/22:6(4Z,7Z,10Z,13Z,16Z,19Z)); TG(18:0/22:2(13Z,16Z)/O-18:0); TG(18:0/22:4(7Z,10Z,13Z,16Z)/18:0); TG(18:0/22:4(7Z,10Z,13Z,16Z)/20:0); TG(18:0/22:4(7Z,10Z,13Z,16Z)/22:0); TG(18:0/22:4(7Z,10Z,13Z,16Z)/24:0); TG(18:0/22:4(7Z,10Z,13Z,16Z)/14:1(9Z)); TG(18:0/22:4(7Z,10Z,13Z,16Z)/16:1(9Z)); TG(18:0/22:4(7Z,10Z,13Z,16Z)/18:1(11Z)); TG(18:0/22:4(7Z,10Z,13Z,16Z)/18:1(9Z)); TG(18:0/22:4(7Z,10Z,13Z,16Z)/20:1(11Z)); TG(18:0/22:4(7Z,10Z,13Z,16Z)/20:3(5Z,8Z,11Z)); TG(18:0/22:4(7Z,10Z,13Z,16Z)/22:1(13Z)); TG(18:0/22:4(7Z,10Z,13Z,16Z)/24:1(15Z)); TG(18:0/22:4(7Z,10Z,13Z,16Z)/18:2(9Z,12Z)); TG(18:0/22:4(7Z,10Z,13Z,16Z)/18:3(6Z,9Z,12Z)); TG(18:0/22:4(7Z,10Z,13Z,16Z)/20:2n6); TG(18:0/22:4(7Z,10Z,13Z,16Z)/20:3n6); TG(18:0/22:4(7Z,10Z,13Z,16Z)/20:4(5Z,8Z,11Z,14Z)); TG(18:0/22:4(7Z,10Z,13Z,16Z)/22:2(13Z,16Z)); TG(18:0/22:4(7Z,10Z,13Z,16Z)/22:4(7Z,10Z,13Z,16Z)); TG(18:0/22:4(7Z,10Z,13Z,16Z)/22:5(4Z,7Z,10Z,13Z,16Z)); TG(18:0/22:4(7Z,10Z,13Z,16Z)/18:3(9Z,12Z,15Z)); TG(18:0/22:4(7Z,10Z,13Z,16Z)/18:4(6Z,9Z,12Z,15Z)); TG(18:0/22:4(7Z,10Z,13Z,16Z)/20:4(8Z,11Z,14Z,17Z)); TG(18:0/22:4(7Z,10Z,13Z,16Z)/20:5(5Z,8Z,11Z,14Z,17Z)); TG(18:0/22:4(7Z,10Z,13Z,16Z)/22:5(7Z,10Z,13Z,16Z,19Z)); TG(18:0/22:4(7Z,10Z,13Z,16Z)/22:6(4Z,7Z,10Z,13Z,16Z,19Z)); TG(18:0/22:4(7Z,10Z,13Z,16Z)/O-18:0); TG(18:0/22:5(4Z,7Z,10Z,13Z,16Z)/18:0); TG(18:0/22:5(4Z,7Z,10Z,13Z,16Z)/20:0); TG(18:0/22:5(4Z,7Z,10Z,13Z,16Z)/22:0); TG(18:0/22:5(4Z,7Z,10Z,13Z,16Z)/24:0); TG(18:0/22:5(4Z,7Z,10Z,13Z,16Z)/14:1(9Z)); TG(18:0/22:5(4Z,7Z,10Z,13Z,16Z)/16:1(9Z)); TG(18:0/22:5(4Z,7Z,10Z,13Z,16Z)/18:1(11Z)); TG(18:0/22:5(4Z,7Z,10Z,13Z,16Z)/18:1(9Z)); TG(18:0/22:5(4Z,7Z,10Z,13Z,16Z)/20:1(11Z)); TG(18:0/22:5(4Z,7Z,10Z,13Z,16Z)/20:3(5Z,8Z,11Z)); TG(18:0/22:5(4Z,7Z,10Z,13Z,16Z)/22:1(13Z)); TG(18:0/22:5(4Z,7Z,10Z,13Z,16Z)/24:1(15Z)); TG(18:0/22:5(4Z,7Z,10Z,13Z,16Z)/18:2(9Z,12Z)); TG(18:0/22:5(4Z,7Z,10Z,13Z,16Z)/18:3(6Z,9Z,12Z)); TG(18:0/22:5(4Z,7Z,10Z,13Z,16Z)/20:2n6); TG(18:0/22:5(4Z,7Z,10Z,13Z,16Z)/20:3n6); TG(18:0/22:5(4Z,7Z,10Z,13Z,16Z)/20:4(5Z,8Z,11Z,14Z)); TG(18:0/22:5(4Z,7Z,10Z,13Z,16Z)/22:2(13Z,16Z)); TG(18:0/22:5(4Z,7Z,10Z,13Z,16Z)/22:4(7Z,10Z,13Z,16Z)); TG(18:0/22:5(4Z,7Z,10Z,13Z,16Z)/22:5(4Z,7Z,10Z,13Z,16Z)); TG(18:0/22:5(4Z,7Z,10Z,13Z,16Z)/18:3(9Z,12Z,15Z)); TG(18:0/22:5(4Z,7Z,10Z,13Z,16Z)/18:4(6Z,9Z,12Z,15Z)); TG(18:0/22:5(4Z,7Z,10Z,13Z,16Z)/20:4(8Z,11Z,14Z,17Z)); TG(18:0/22:5(4Z,7Z,10Z,13Z,16Z)/20:5(5Z,8Z,11Z,14Z,17Z)); TG(18:0/22:5(4Z,7Z,10Z,13Z,16Z)/22:5(7Z,10Z,13Z,16Z,19Z)); TG(18:0/22:5(4Z,7Z,10Z,13Z,16Z)/22:6(4Z,7Z,10Z,13Z,16Z,19Z)); TG(18:0/22:5(4Z,7Z,10Z,13Z,16Z)/O-18:0); TG(18:0/18:3(9Z,12Z,15Z)/18:0); TG(18:0/18:3(9Z,12Z,15Z)/20:0); TG(18:0/18:3(9Z,12Z,15Z)/22:0); TG(18:0/18:3(9Z,12Z,15Z)/24:0); TG(18:0/18:3(9Z,12Z,15Z)/14:1(9Z)); TG(18:0/18:3(9Z,12Z,15Z)/16:1(9Z)); TG(18:0/18:3(9Z,12Z,15Z)/18:1(11Z)); TG(18:0/18:3(9Z,12Z,15Z)/18:1(9Z)); TG(18:0/18:3(9Z,12Z,15Z)/20:1(11Z)); TG(18:0/18:3(9Z,12Z,15Z)/20:3(5Z,8Z,11Z)); TG(18:0/18:3(9Z,12Z,15Z)/22:1(13Z)); TG(18:0/18:3(9Z,12Z,15Z)/24:1(15Z)); TG(18:0/18:3(9Z,12Z,15Z)/18:2(9Z,12Z)); TG(18:0/18:3(9Z,12Z,15Z)/18:3(6Z,9Z,12Z)); TG(18:0/18:3(9Z,12Z,15Z)/20:2n6); TG(18:0/18:3(9Z,12Z,15Z)/20:3n6); TG(18:0/18:3(9Z,12Z,15Z)/20:4(5Z,8Z,11Z,14Z)); TG(18:0/18:3(9Z,12Z,15Z)/22:2(13Z,16Z)); TG(18:0/18:3(9Z,12Z,15Z)/22:4(7Z,10Z,13Z,16Z)); TG(18:0/18:3(9Z,12Z,15Z)/22:5(4Z,7Z,10Z,13Z,16Z)); TG(18:0/18:3(9Z,12Z,15Z)/18:3(9Z,12Z,15Z)); TG(18:0/18:3(9Z,12Z,15Z)/18:4(6Z,9Z,12Z,15Z)); TG(18:0/18:3(9Z,12Z,15Z)/20:4(8Z,11Z,14Z,17Z)); TG(18:0/18:3(9Z,12Z,15Z)/20:5(5Z,8Z,11Z,14Z,17Z)); TG(18:0/18:3(9Z,12Z,15Z)/22:5(7Z,10Z,13Z,16Z,19Z)); TG(18:0/18:3(9Z,12Z,15Z)/22:6(4Z,7Z,10Z,13Z,16Z,19Z)); TG(18:0/18:3(9Z,12Z,15Z)/O-18:0); TG(18:0/18:4(6Z,9Z,12Z,15Z)/18:0); TG(18:0/18:4(6Z,9Z,12Z,15Z)/20:0); TG(18:0/18:4(6Z,9Z,12Z,15Z)/22:0); TG(18:0/18:4(6Z,9Z,12Z,15Z)/24:0); TG(18:0/18:4(6Z,9Z,12Z,15Z)/14:1(9Z)); TG(18:0/18:4(6Z,9Z,12Z,15Z)/16:1(9Z)); TG(18:0/18:4(6Z,9Z,12Z,15Z)/18:1(11Z)); TG(18:0/18:4(6Z,9Z,12Z,15Z)/18:1(9Z)); TG(18:0/18:4(6Z,9Z,12Z,15Z)/20:1(11Z)); TG(18:0/18:4(6Z,9Z,12Z,15Z)/20:3(5Z,8Z,11Z)); TG(18:0/18:4(6Z,9Z,12Z,15Z)/22:1(13Z)); TG(18:0/18:4(6Z,9Z,12Z,15Z)/24:1(15Z)); TG(18:0/18:4(6Z,9Z,12Z,15Z)/18:2(9Z,12Z)); TG(18:0/18:4(6Z,9Z,12Z,15Z)/18:3(6Z,9Z,12Z)); TG(18:0/18:4(6Z,9Z,12Z,15Z)/20:2n6); TG(18:0/18:4(6Z,9Z,12Z,15Z)/20:3n6); TG(18:0/18:4(6Z,9Z,12Z,15Z)/20:4(5Z,8Z,11Z,14Z)); TG(18:0/18:4(6Z,9Z,12Z,15Z)/22:2(13Z,16Z)); TG(18:0/18:4(6Z,9Z,12Z,15Z)/22:4(7Z,10Z,13Z,16Z)); TG(18:0/18:4(6Z,9Z,12Z,15Z)/22:5(4Z,7Z,10Z,13Z,16Z)); TG(18:0/18:4(6Z,9Z,12Z,15Z)/18:3(9Z,12Z,15Z)); TG(18:0/18:4(6Z,9Z,12Z,15Z)/18:4(6Z,9Z,12Z,15Z)); TG(18:0/18:4(6Z,9Z,12Z,15Z)/20:4(8Z,11Z,14Z,17Z)); TG(18:0/18:4(6Z,9Z,12Z,15Z)/20:5(5Z,8Z,11Z,14Z,17Z)); TG(18:0/18:4(6Z,9Z,12Z,15Z)/22:5(7Z,10Z,13Z,16Z,19Z)); TG(18:0/18:4(6Z,9Z,12Z,15Z)/22:6(4Z,7Z,10Z,13Z,16Z,19Z)); TG(18:0/18:4(6Z,9Z,12Z,15Z)/O-18:0); TG(18:0/20:4(8Z,11Z,14Z,17Z)/18:0); TG(18:0/20:4(8Z,11Z,14Z,17Z)/20:0); TG(18:0/20:4(8Z,11Z,14Z,17Z)/22:0); TG(18:0/20:4(8Z,11Z,14Z,17Z)/24:0); TG(18:0/20:4(8Z,11Z,14Z,17Z)/14:1(9Z)); TG(18:0/20:4(8Z,11Z,14Z,17Z)/16:1(9Z)); TG(18:0/20:4(8Z,11Z,14Z,17Z)/18:1(11Z)); TG(18:0/20:4(8Z,11Z,14Z,17Z)/18:1(9Z)); TG(18:0/20:4(8Z,11Z,14Z,17Z)/20:1(11Z)); TG(18:0/20:4(8Z,11Z,14Z,17Z)/20:3(5Z,8Z,11Z)); TG(18:0/20:4(8Z,11Z,14Z,17Z)/22:1(13Z)); TG(18:0/20:4(8Z,11Z,14Z,17Z)/24:1(15Z)); TG(18:0/20:4(8Z,11Z,14Z,17Z)/18:2(9Z,12Z)); TG(18:0/20:4(8Z,11Z,14Z,17Z)/18:3(6Z,9Z,12Z)); TG(18:0/20:4(8Z,11Z,14Z,17Z)/20:2n6); TG(18:0/20:4(8Z,11Z,14Z,17Z)/20:3n6); TG(18:0/20:4(8Z,11Z,14Z,17Z)/20:4(5Z,8Z,11Z,14Z)); TG(18:0/20:4(8Z,11Z,14Z,17Z)/22:2(13Z,16Z)); TG(18:0/20:4(8Z,11Z,14Z,17Z)/22:4(7Z,10Z,13Z,16Z)); TG(18:0/20:4(8Z,11Z,14Z,17Z)/22:5(4Z,7Z,10Z,13Z,16Z)); TG(18:0/20:4(8Z,11Z,14Z,17Z)/18:3(9Z,12Z,15Z)); TG(18:0/20:4(8Z,11Z,14Z,17Z)/18:4(6Z,9Z,12Z,15Z)); TG(18:0/20:4(8Z,11Z,14Z,17Z)/20:4(8Z,11Z,14Z,17Z)); TG(18:0/20:4(8Z,11Z,14Z,17Z)/20:5(5Z,8Z,11Z,14Z,17Z)); TG(18:0/20:4(8Z,11Z,14Z,17Z)/22:5(7Z,10Z,13Z,16Z,19Z)); TG(18:0/20:4(8Z,11Z,14Z,17Z)/22:6(4Z,7Z,10Z,13Z,16Z,19Z)); TG(18:0/20:4(8Z,11Z,14Z,17Z)/O-18:0); TG(18:0/20:5(5Z,8Z,11Z,14Z,17Z)/18:0); TG(18:0/20:5(5Z,8Z,11Z,14Z,17Z)/20:0); TG(18:0/20:5(5Z,8Z,11Z,14Z,17Z)/22:0); TG(18:0/20:5(5Z,8Z,11Z,14Z,17Z)/24:0); TG(18:0/20:5(5Z,8Z,11Z,14Z,17Z)/14:1(9Z)); TG(18:0/20:5(5Z,8Z,11Z,14Z,17Z)/16:1(9Z)); TG(18:0/20:5(5Z,8Z,11Z,14Z,17Z)/18:1(11Z)); TG(18:0/20:5(5Z,8Z,11Z,14Z,17Z)/18:1(9Z)); TG(18:0/20:5(5Z,8Z,11Z,14Z,17Z)/20:1(11Z)); TG(18:0/20:5(5Z,8Z,11Z,14Z,17Z)/20:3(5Z,8Z,11Z)); TG(18:0/20:5(5Z,8Z,11Z,14Z,17Z)/22:1(13Z)); TG(18:0/20:5(5Z,8Z,11Z,14Z,17Z)/24:1(15Z)); TG(18:0/20:5(5Z,8Z,11Z,14Z,17Z)/18:2(9Z,12Z)); TG(18:0/20:5(5Z,8Z,11Z,14Z,17Z)/18:3(6Z,9Z,12Z)); TG(18:0/20:5(5Z,8Z,11Z,14Z,17Z)/20:2n6); TG(18:0/20:5(5Z,8Z,11Z,14Z,17Z)/20:3n6); TG(18:0/20:5(5Z,8Z,11Z,14Z,17Z)/20:4(5Z,8Z,11Z,14Z)); TG(18:0/20:5(5Z,8Z,11Z,14Z,17Z)/22:2(13Z,16Z)); TG(18:0/20:5(5Z,8Z,11Z,14Z,17Z)/22:4(7Z,10Z,13Z,16Z)); TG(18:0/20:5(5Z,8Z,11Z,14Z,17Z)/22:5(4Z,7Z,10Z,13Z,16Z)); TG(18:0/20:5(5Z,8Z,11Z,14Z,17Z)/18:3(9Z,12Z,15Z)); TG(18:0/20:5(5Z,8Z,11Z,14Z,17Z)/18:4(6Z,9Z,12Z,15Z)); TG(18:0/20:5(5Z,8Z,11Z,14Z,17Z)/20:4(8Z,11Z,14Z,17Z)); TG(18:0/20:5(5Z,8Z,11Z,14Z,17Z)/20:5(5Z,8Z,11Z,14Z,17Z)); TG(18:0/20:5(5Z,8Z,11Z,14Z,17Z)/22:5(7Z,10Z,13Z,16Z,19Z)); TG(18:0/20:5(5Z,8Z,11Z,14Z,17Z)/22:6(4Z,7Z,10Z,13Z,16Z,19Z)); TG(18:0/20:5(5Z,8Z,11Z,14Z,17Z)/O-18:0); TG(18:0/22:5(7Z,10Z,13Z,16Z,19Z)/18:0); TG(18:0/22:5(7Z,10Z,13Z,16Z,19Z)/20:0); TG(18:0/22:5(7Z,10Z,13Z,16Z,19Z)/22:0); TG(18:0/22:5(7Z,10Z,13Z,16Z,19Z)/24:0); TG(18:0/22:5(7Z,10Z,13Z,16Z,19Z)/14:1(9Z)); TG(18:0/22:5(7Z,10Z,13Z,16Z,19Z)/16:1(9Z)); TG(18:0/22:5(7Z,10Z,13Z,16Z,19Z)/18:1(11Z)); TG(18:0/22:5(7Z,10Z,13Z,16Z,19Z)/18:1(9Z)); TG(18:0/22:5(7Z,10Z,13Z,16Z,19Z)/20:1(11Z)); TG(18:0/22:5(7Z,10Z,13Z,16Z,19Z)/20:3(5Z,8Z,11Z)); TG(18:0/22:5(7Z,10Z,13Z,16Z,19Z)/22:1(13Z)); TG(18:0/22:5(7Z,10Z,13Z,16Z,19Z)/24:1(15Z)); TG(18:0/22:5(7Z,10Z,13Z,16Z,19Z)/18:2(9Z,12Z)); TG(18:0/22:5(7Z,10Z,13Z,16Z,19Z)/18:3(6Z,9Z,12Z)); TG(18:0/22:5(7Z,10Z,13Z,16Z,19Z)/20:2n6); TG(18:0/22:5(7Z,10Z,13Z,16Z,19Z)/20:3n6); TG(18:0/22:5(7Z,10Z,13Z,16Z,19Z)/20:4(5Z,8Z,11Z,14Z)); TG(18:0/22:5(7Z,10Z,13Z,16Z,19Z)/22:2(13Z,16Z)); TG(18:0/22:5(7Z,10Z,13Z,16Z,19Z)/22:4(7Z,10Z,13Z,16Z)); TG(18:0/22:5(7Z,10Z,13Z,16Z,19Z)/22:5(4Z,7Z,10Z,13Z,16Z)); TG(18:0/22:5(7Z,10Z,13Z,16Z,19Z)/18:3(9Z,12Z,15Z)); TG(18:0/22:5(7Z,10Z,13Z,16Z,19Z)/18:4(6Z,9Z,12Z,15Z)); TG(18:0/22:5(7Z,10Z,13Z,16Z,19Z)/20:4(8Z,11Z,14Z,17Z)); TG(18:0/22:5(7Z,10Z,13Z,16Z,19Z)/20:5(5Z,8Z,11Z,14Z,17Z)); TG(18:0/22:5(7Z,10Z,13Z,16Z,19Z)/22:5(7Z,10Z,13Z,16Z,19Z)); TG(18:0/22:5(7Z,10Z,13Z,16Z,19Z)/22:6(4Z,7Z,10Z,13Z,16Z,19Z)); TG(18:0/22:5(7Z,10Z,13Z,16Z,19Z)/O-18:0); TG(18:0/22:6(4Z,7Z,10Z,13Z,16Z,19Z)/18:0); TG(18:0/22:6(4Z,7Z,10Z,13Z,16Z,19Z)/20:0); TG(18:0/22:6(4Z,7Z,10Z,13Z,16Z,19Z)/22:0); TG(18:0/22:6(4Z,7Z,10Z,13Z,16Z,19Z)/24:0); TG(18:0/22:6(4Z,7Z,10Z,13Z,16Z,19Z)/14:1(9Z)); TG(18:0/22:6(4Z,7Z,10Z,13Z,16Z,19Z)/16:1(9Z)); TG(18:0/22:6(4Z,7Z,10Z,13Z,16Z,19Z)/18:1(11Z)); TG(18:0/22:6(4Z,7Z,10Z,13Z,16Z,19Z)/18:1(9Z)); TG(18:0/22:6(4Z,7Z,10Z,13Z,16Z,19Z)/20:1(11Z)); TG(18:0/22:6(4Z,7Z,10Z,13Z,16Z,19Z)/20:3(5Z,8Z,11Z)); TG(18:0/22:6(4Z,7Z,10Z,13Z,16Z,19Z)/22:1(13Z)); TG(18:0/22:6(4Z,7Z,10Z,13Z,16Z,19Z)/24:1(15Z)); TG(18:0/22:6(4Z,7Z,10Z,13Z,16Z,19Z)/18:2(9Z,12Z)); TG(18:0/22:6(4Z,7Z,10Z,13Z,16Z,19Z)/18:3(6Z,9Z,12Z)); TG(18:0/22:6(4Z,7Z,10Z,13Z,16Z,19Z)/20:2n6); TG(18:0/22:6(4Z,7Z,10Z,13Z,16Z,19Z)/20:3n6); TG(18:0/22:6(4Z,7Z,10Z,13Z,16Z,19Z)/20:4(5Z,8Z,11Z,14Z)); TG(18:0/22:6(4Z,7Z,10Z,13Z,16Z,19Z)/22:2(13Z,16Z)); TG(18:0/22:6(4Z,7Z,10Z,13Z,16Z,19Z)/22:4(7Z,10Z,13Z,16Z)); TG(18:0/22:6(4Z,7Z,10Z,13Z,16Z,19Z)/22:5(4Z,7Z,10Z,13Z,16Z)); TG(18:0/22:6(4Z,7Z,10Z,13Z,16Z,19Z)/18:3(9Z,12Z,15Z)); TG(18:0/22:6(4Z,7Z,10Z,13Z,16Z,19Z)/18:4(6Z,9Z,12Z,15Z)); TG(18:0/22:6(4Z,7Z,10Z,13Z,16Z,19Z)/20:4(8Z,11Z,14Z,17Z)); TG(18:0/22:6(4Z,7Z,10Z,13Z,16Z,19Z)/20:5(5Z,8Z,11Z,14Z,17Z)); TG(18:0/22:6(4Z,7Z,10Z,13Z,16Z,19Z)/22:5(7Z,10Z,13Z,16Z,19Z)); TG(18:0/22:6(4Z,7Z,10Z,13Z,16Z,19Z)/22:6(4Z,7Z,10Z,13Z,16Z,19Z)); TG(18:0/22:6(4Z,7Z,10Z,13Z,16Z,19Z)/O-18:0); TG(18:0/O-18:0/18:0); TG(18:0/O-18:0/20:0); TG(18:0/O-18:0/22:0); TG(18:0/O-18:0/24:0); TG(18:0/O-18:0/14:1(9Z)); TG(18:0/O-18:0/16:1(9Z)); TG(18:0/O-18:0/18:1(11Z)); TG(18:0/O-18:0/18:1(9Z)); TG(18:0/O-18:0/20:1(11Z)); TG(18:0/O-18:0/20:3(5Z,8Z,11Z)); TG(18:0/O-18:0/22:1(13Z)); TG(18:0/O-18:0/24:1(15Z)); TG(18:0/O-18:0/18:2(9Z,12Z)); TG(18:0/O-18:0/18:3(6Z,9Z,12Z)); TG(18:0/O-18:0/20:2n6); TG(18:0/O-18:0/20:3n6); TG(18:0/O-18:0/20:4(5Z,8Z,11Z,14Z)); TG(18:0/O-18:0/22:2(13Z,16Z)); TG(18:0/O-18:0/22:4(7Z,10Z,13Z,16Z)); TG(18:0/O-18:0/22:5(4Z,7Z,10Z,13Z,16Z)); TG(18:0/O-18:0/18:3(9Z,12Z,15Z)); TG(18:0/O-18:0/18:4(6Z,9Z,12Z,15Z)); TG(18:0/O-18:0/20:4(8Z,11Z,14Z,17Z)); TG(18:0/O-18:0/20:5(5Z,8Z,11Z,14Z,17Z)); TG(18:0/O-18:0/22:5(7Z,10Z,13Z,16Z,19Z)); TG(18:0/O-18:0/22:6(4Z,7Z,10Z,13Z,16Z,19Z)); TG(20:0/14:0/20:0); TG(20:0/14:0/22:0); TG(20:0/14:0/24:0); TG(20:0/14:0/14:1(9Z)); TG(20:0/14:0/16:1(9Z)); TG(20:0/14:0/18:1(11Z)); TG(20:0/14:0/18:1(9Z)); TG(20:0/14:0/20:1(11Z)); TG(20:0/14:0/20:3(5Z,8Z,11Z)); TG(20:0/14:0/22:1(13Z)); TG(20:0/14:0/24:1(15Z)); TG(20:0/14:0/18:2(9Z,12Z)); TG(20:0/14:0/18:3(6Z,9Z,12Z)); TG(20:0/14:0/20:2n6); TG(20:0/14:0/20:3n6); TG(20:0/14:0/20:4(5Z,8Z,11Z,14Z)); TG(20:0/14:0/22:2(13Z,16Z)); TG(20:0/14:0/22:4(7Z,10Z,13Z,16Z)); TG(20:0/14:0/22:5(4Z,7Z,10Z,13Z,16Z)); TG(20:0/14:0/18:3(9Z,12Z,15Z)); TG(20:0/14:0/18:4(6Z,9Z,12Z,15Z)); TG(20:0/14:0/20:4(8Z,11Z,14Z,17Z)); TG(20:0/14:0/20:5(5Z,8Z,11Z,14Z,17Z)); TG(20:0/14:0/22:5(7Z,10Z,13Z,16Z,19Z)); TG(20:0/14:0/22:6(4Z,7Z,10Z,13Z,16Z,19Z)); TG(20:0/14:0/O-18:0); TG(20:0/15:0/20:0); TG(20:0/15:0/22:0); TG(20:0/15:0/24:0); TG(20:0/15:0/14:1(9Z)); TG(20:0/15:0/16:1(9Z)); TG(20:0/15:0/18:1(11Z)); TG(20:0/15:0/18:1(9Z)); TG(20:0/15:0/20:1(11Z)); TG(20:0/15:0/20:3(5Z,8Z,11Z)); TG(20:0/15:0/22:1(13Z)); TG(20:0/15:0/24:1(15Z)); TG(20:0/15:0/18:2(9Z,12Z)); TG(20:0/15:0/18:3(6Z,9Z,12Z)); TG(20:0/15:0/20:2n6); TG(20:0/15:0/20:3n6); TG(20:0/15:0/20:4(5Z,8Z,11Z,14Z)); TG(20:0/15:0/22:2(13Z,16Z)); TG(20:0/15:0/22:4(7Z,10Z,13Z,16Z)); TG(20:0/15:0/22:5(4Z,7Z,10Z,13Z,16Z)); TG(20:0/15:0/18:3(9Z,12Z,15Z)); TG(20:0/15:0/18:4(6Z,9Z,12Z,15Z)); TG(20:0/15:0/20:4(8Z,11Z,14Z,17Z)); TG(20:0/15:0/20:5(5Z,8Z,11Z,14Z,17Z)); TG(20:0/15:0/22:5(7Z,10Z,13Z,16Z,19Z)); TG(20:0/15:0/22:6(4Z,7Z,10Z,13Z,16Z,19Z)); TG(20:0/15:0/O-18:0); TG(20:0/16:0/20:0); TG(20:0/16:0/22:0); TG(20:0/16:0/24:0); TG(20:0/16:0/14:1(9Z)); TG(20:0/16:0/16:1(9Z)); TG(20:0/16:0/18:1(11Z)); TG(20:0/16:0/18:1(9Z)); TG(20:0/16:0/20:1(11Z)); TG(20:0/16:0/20:3(5Z,8Z,11Z)); TG(20:0/16:0/22:1(13Z)); TG(20:0/16:0/24:1(15Z)); TG(20:0/16:0/18:2(9Z,12Z)); TG(20:0/16:0/18:3(6Z,9Z,12Z)); TG(20:0/16:0/20:2n6); TG(20:0/16:0/20:3n6); TG(20:0/16:0/20:4(5Z,8Z,11Z,14Z)); TG(20:0/16:0/22:2(13Z,16Z)); TG(20:0/16:0/22:4(7Z,10Z,13Z,16Z)); TG(20:0/16:0/22:5(4Z,7Z,10Z,13Z,16Z)); TG(20:0/16:0/18:3(9Z,12Z,15Z)); TG(20:0/16:0/18:4(6Z,9Z,12Z,15Z)); TG(20:0/16:0/20:4(8Z,11Z,14Z,17Z)); TG(20:0/16:0/20:5(5Z,8Z,11Z,14Z,17Z)); TG(20:0/16:0/22:5(7Z,10Z,13Z,16Z,19Z)); TG(20:0/16:0/22:6(4Z,7Z,10Z,13Z,16Z,19Z)); TG(20:0/16:0/O-18:0); TG(20:0/18:0/20:0); TG(20:0/18:0/22:0); TG(20:0/18:0/24:0); TG(20:0/18:0/14:1(9Z)); TG(20:0/18:0/16:1(9Z)); TG(20:0/18:0/18:1(11Z)); TG(20:0/18:0/18:1(9Z)); TG(20:0/18:0/20:1(11Z)); TG(20:0/18:0/20:3(5Z,8Z,11Z)); TG(20:0/18:0/22:1(13Z)); TG(20:0/18:0/24:1(15Z)); TG(20:0/18:0/18:2(9Z,12Z)); TG(20:0/18:0/18:3(6Z,9Z,12Z)); TG(20:0/18:0/20:2n6); TG(20:0/18:0/20:3n6); TG(20:0/18:0/20:4(5Z,8Z,11Z,14Z)); TG(20:0/18:0/22:2(13Z,16Z)); TG(20:0/18:0/22:4(7Z,10Z,13Z,16Z)); TG(20:0/18:0/22:5(4Z,7Z,10Z,13Z,16Z)); TG(20:0/18:0/18:3(9Z,12Z,15Z)); TG(20:0/18:0/18:4(6Z,9Z,12Z,15Z)); TG(20:0/18:0/20:4(8Z,11Z,14Z,17Z)); TG(20:0/18:0/20:5(5Z,8Z,11Z,14Z,17Z)); TG(20:0/18:0/22:5(7Z,10Z,13Z,16Z,19Z)); TG(20:0/18:0/22:6(4Z,7Z,10Z,13Z,16Z,19Z)); TG(20:0/18:0/O-18:0); TG(20:0/20:0/22:0); TG(20:0/20:0/24:0); TG(20:0/20:0/14:1(9Z)); TG(20:0/20:0/16:1(9Z)); TG(20:0/20:0/18:1(11Z)); TG(20:0/20:0/18:1(9Z)); TG(20:0/20:0/20:3(5Z,8Z,11Z)); TG(20:0/20:0/22:1(13Z)); TG(20:0/20:0/24:1(15Z)); TG(20:0/20:0/18:2(9Z,12Z)); TG(20:0/20:0/18:3(6Z,9Z,12Z)); TG(20:0/20:0/20:2n6); TG(20:0/20:0/20:3n6); TG(20:0/20:0/22:2(13Z,16Z)); TG(20:0/20:0/22:4(7Z,10Z,13Z,16Z)); TG(20:0/20:0/22:5(4Z,7Z,10Z,13Z,16Z)); TG(20:0/20:0/18:3(9Z,12Z,15Z)); TG(20:0/20:0/18:4(6Z,9Z,12Z,15Z)); TG(20:0/20:0/20:4(8Z,11Z,14Z,17Z)); TG(20:0/20:0/20:5(5Z,8Z,11Z,14Z,17Z)); TG(20:0/20:0/22:5(7Z,10Z,13Z,16Z,19Z)); TG(20:0/20:0/22:6(4Z,7Z,10Z,13Z,16Z,19Z)); TG(20:0/20:0/O-18:0); TG(20:0/22:0/20:0); TG(20:0/22:0/22:0); TG(20:0/22:0/24:0); TG(20:0/22:0/14:1(9Z)); TG(20:0/22:0/16:1(9Z)); TG(20:0/22:0/18:1(11Z)); TG(20:0/22:0/18:1(9Z)); TG(20:0/22:0/20:1(11Z)); TG(20:0/22:0/20:3(5Z,8Z,11Z)); TG(20:0/22:0/22:1(13Z)); TG(20:0/22:0/24:1(15Z)); TG(20:0/22:0/18:2(9Z,12Z)); TG(20:0/22:0/18:3(6Z,9Z,12Z)); TG(20:0/22:0/20:2n6); TG(20:0/22:0/20:3n6); TG(20:0/22:0/20:4(5Z,8Z,11Z,14Z)); TG(20:0/22:0/22:2(13Z,16Z)); TG(20:0/22:0/22:4(7Z,10Z,13Z,16Z)); TG(20:0/22:0/22:5(4Z,7Z,10Z,13Z,16Z)); TG(20:0/22:0/18:3(9Z,12Z,15Z)); TG(20:0/22:0/18:4(6Z,9Z,12Z,15Z)); TG(20:0/22:0/20:4(8Z,11Z,14Z,17Z)); TG(20:0/22:0/20:5(5Z,8Z,11Z,14Z,17Z)); TG(20:0/22:0/22:5(7Z,10Z,13Z,16Z,19Z)); TG(20:0/22:0/22:6(4Z,7Z,10Z,13Z,16Z,19Z)); TG(20:0/22:0/O-18:0); TG(20:0/24:0/20:0); TG(20:0/24:0/22:0); TG(20:0/24:0/24:0); TG(20:0/24:0/14:1(9Z)); TG(20:0/24:0/16:1(9Z)); TG(20:0/24:0/18:1(11Z)); TG(20:0/24:0/18:1(9Z)); TG(20:0/24:0/20:1(11Z)); TG(20:0/24:0/20:3(5Z,8Z,11Z)); TG(20:0/24:0/22:1(13Z)); TG(20:0/24:0/24:1(15Z)); TG(20:0/24:0/18:2(9Z,12Z)); TG(20:0/24:0/18:3(6Z,9Z,12Z)); TG(20:0/24:0/20:2n6); TG(20:0/24:0/20:3n6); TG(20:0/24:0/20:4(5Z,8Z,11Z,14Z)); TG(20:0/24:0/22:2(13Z,16Z)); TG(20:0/24:0/22:4(7Z,10Z,13Z,16Z)); TG(20:0/24:0/22:5(4Z,7Z,10Z,13Z,16Z)); TG(20:0/24:0/18:3(9Z,12Z,15Z)); TG(20:0/24:0/18:4(6Z,9Z,12Z,15Z)); TG(20:0/24:0/20:4(8Z,11Z,14Z,17Z)); TG(20:0/24:0/20:5(5Z,8Z,11Z,14Z,17Z)); TG(20:0/24:0/22:5(7Z,10Z,13Z,16Z,19Z)); TG(20:0/24:0/22:6(4Z,7Z,10Z,13Z,16Z,19Z)); TG(20:0/24:0/O-18:0); TG(20:0/14:1(9Z)/20:0); TG(20:0/14:1(9Z)/22:0); TG(20:0/14:1(9Z)/24:0); TG(20:0/14:1(9Z)/14:1(9Z)); TG(20:0/14:1(9Z)/16:1(9Z)); TG(20:0/14:1(9Z)/18:1(11Z)); TG(20:0/14:1(9Z)/18:1(9Z)); TG(20:0/14:1(9Z)/20:1(11Z)); TG(20:0/14:1(9Z)/20:3(5Z,8Z,11Z)); TG(20:0/14:1(9Z)/22:1(13Z)); TG(20:0/14:1(9Z)/24:1(15Z)); TG(20:0/14:1(9Z)/18:2(9Z,12Z)); TG(20:0/14:1(9Z)/18:3(6Z,9Z,12Z))